One subsystem of blankName (saracardoso/Metabolic_Models), a genome-scale metabolic model of Homo sapiens: 230 reactions and 97 genes (part 2 of 2).

reaction | equation | compartment | EC | gene rule | PMID
MAR01685 | 5beta-cholestane-3alpha,7alpha,26-triol + NADP+ => 3alpha,7alpha-dihydroxy-5beta-cholestan-26-al + H+ + NADPH | mitochondria | 1.14.13.15 | CYP27A1 | 1708392, 9660774 Closed in the default model.
MAR01693 | 3alpha,7alpha-dihydroxy-5beta-cholestan-26-al + NADPH + O2 => 3alpha,7alpha-dihydroxy-5beta-cholestanate + H2O + NADP+ | mitochondria | 1.14.13.15 | CYP27A1 | 1708392, 9660774 Closed in the default model.
RE1807M | 3alpha,7alpha-dihydroxy-5beta-cholestan-26-al + H2O + NADP+ => 3alpha,7alpha-dihydroxy-5beta-cholestanate + 2 H+ + NADPH | mitochondria | 1.14.13.67 | CYP27A1 | 9660774 Closed in the default model.
5-Beta-Cytochrome P450, Family 27, Subfamily A, Polypeptide 1 | 5beta-cholestane-3alpha,7alpha,26-triol + H+ + NADPH + O2 => 3alpha,7alpha-dihydroxy-5beta-cholestan-26-al + 2 H2O + NADP+ | mitochondria | 1.14.13.15 | CYP27A1 | - Closed in the default model.
RE1804M | 5beta-cholestane-3alpha,7alpha,26-triol + NAD+ => 3alpha,7alpha-dihydroxy-5beta-cholestan-26-al + H+ + NADH | mitochondria | 1.5.3.11 | CYP27A1 | 9660774 Closed in the default model.
MAR01687 | 5beta-cholestane-3alpha,7alpha-diol + H+ + NADPH + O2 => 5beta-cholestane-3alpha,7alpha,27-triol + H2O + NADP+ | mitochondria | 1.14.15.15 | CYP27A1 | 11454857 Closed in the default model.
MAR01689 | 5beta-cholestane-3alpha,7alpha,27-triol + NAD+ => 3alpha,7alpha-dihydroxy-5beta-cholestan-27-al + H+ + NADH | mitochondria | 1.14.15.15 | CYP27A1 | 9660774 Closed in the default model.
MAR01691 | 3alpha,7alpha-dihydroxy-5beta-cholestan-27-al + H2O + NADP+ => 3alpha,7alpha-dihydroxy-5beta-cholestanate + 2 H+ + NADPH | mitochondria | 1.14.13.15 | CYP27A1 | 9660774 Closed in the default model.
MAR01699 | 3alpha,7alpha-dihydroxy-5beta-cholestanate + ATP + CoA => 25(R)DHCA-CoA + AMP + PPi | endoplasmic reticulum | 6.2.1.28, 6.2.1.7 | SLC27A5 or SLC27A2 | 10198260, 12543708, 3183523 Closed in the default model.
MAR01700 | 3alpha,7alpha-dihydroxy-5beta-cholestanate + ATP + CoA => 25(R)DHCA-CoA + AMP + PPi | peroxisome | 6.2.1.28, 6.2.1.7 | SLC27A5 or SLC27A2 | 10198260, 12543708, 3183523 Closed in the default model.
MAR01703 | 25(R)DHCA-CoA => 25(S)DHCA-CoA | peroxisome | 5.1.99.4 | AMACR | 7649182, 11060344, 10655068 Closed in the default model.
MAR01704 | 25(S)DHCA-CoA + O2 => 3alpha,7alpha-dihydroxy-5beta-cholest-24-enoyl-CoA + H2O2 | peroxisome | 1.17.99.3 | ACOX2 | 8943006, 8387517 Closed in the default model.
MAR01706 | 3alpha,7alpha-dihydroxy-5beta-cholest-24-enoyl-CoA + H2O => (24R,25R)3alpha,7alpha,24-trihydroxy-5beta-cholestanoyl-CoA | peroxisome | 4.2.1.107 | ACAA1 and EHHADH and HSD17B4 | 8902629
MAR01708 | (24R,25R)3alpha,7alpha,24-trihydroxy-5beta-cholestanoyl-CoA + NAD+ => 3alpha,7alpha-dihydroxy-24-oxo-5beta-cholestanoyl coa + H+ + NADH | peroxisome | 4.2.1.107 | ACAA1 and EHHADH and HSD17B4 | 8902629
MAR01710 | 3alpha,7alpha-dihydroxy-24-oxo-5beta-cholestanoyl coa + CoA => chenodeoxycholoyl-CoA + propanoyl-CoA | peroxisome | 2.3.1.176, 2.3.1.154 | ACAA1 or SCP2 or MYO5B | 1703300, 10706581
MAR01720 | chenodeoxycholoyl-CoA + taurine => CoA + taurochenodeoxycholate | peroxisome | 2.3.1.65 | BAAT | 12810727, 6884990
Bile Acid Coenzyme A: Amino Acid N-Acyltransferase | chenodeoxycholoyl-CoA + glycine => CoA + glycochenodeoxycholate | peroxisome | 2.3.1.65 | BAAT | - Closed in the default model.
Hydroxysteroid (17-Beta) Dehydrogenase 4 | (24R,25R)3alpha,7alpha,24-trihydroxy-5beta-cholestanoyl-CoA + 2 H+ + 2 NADPH + O2 => 3alpha,7alpha-dihydroxy-5beta-cholest-24-enoyl-CoA + 3 H2O + 2 NADP+ | peroxisome | - | HSD17B4 | -
Acyl-Coenzyme A Oxidase 2, Branched Chain | 3alpha,7alpha-dihydroxy-5beta-cholest-24-enoyl-CoA + FADH2 + 0.5 O2 => (24R,25R)3alpha,7alpha,24-trihydroxy-5beta-cholestanoyl-CoA + FAD | peroxisome | 1.3.3.6 | ACOX2 | 11181649 Closed in the default model.
Peroxisomal Thiolase 2 | 7 3alpha,7alpha-dihydroxy-5beta-cholest-24-enoyl-CoA + 3 CO2 + 8 CoA + 2 H2O => 8 propanoyl-CoA + 7 Chenodeoxyglycocholoyl Coenzyme A | peroxisome | 2.7.7.4 | SCP2 | 1703300
Bile Acid Coenzyme A: Amino Acid N-Acyltransferase | glycine + Chenodeoxyglycocholoyl Coenzyme A => CoA + glycochenodeoxycholate | peroxisome | 2.3.1.65 | BAAT | -
Alpha-Methylacyl Coenzyme A Racemase (Reductase) | 25(R)DHCA-CoA + 0.5 O2 => 3alpha,7alpha-dihydroxy-5beta-cholest-24-enoyl-CoA + H2O | peroxisome | 5.1.99.4 | AMACR | -
Propionyl Coenzyme A C2-Trimethyltridecanoyltransferase | 25(R)DHCA-CoA + CoA + O2 => chenodeoxycholoyl-CoA + H2O + propanoyl-CoA | peroxisome | 2.3.1.154 | SCP2 | 10706581
MAR01727 | AMP + chenodeoxycholoyl-CoA + PPi => ATP + chenodiol + CoA | endoplasmic reticulum | 6.2.1.7 | SLC27A5 or SLC27A2 | 10749848, 10884298, 15026425, 438652, 6173037 Closed in the default model.
MAR01735 | cholesterol + H+ + NADPH + O2 => 24-hydroxycholesterol + H2O + NADP+ | cytosol | 1.14.13.98 | CYP46A1 | 14640697, 10377398
MAR01737 | 24-hydroxycholesterol + H+ + NADPH + O2 => cholest-5-ene-3beta,7alpha,24(S)-triol + H2O + NADP+ | cytosol | 1.14.13.99 | CYP39A1 | 10748047
MAR01738 | cholest-5-ene-3beta,7alpha,24(S)-triol + NAD+ => 4-cholesten-7alpha,24(S)-diol-3-one + H+ + NADH | cytosol | 1.1.1.181 | HSD3B7 | 12679481, 11067870
MAR01739 | 4-cholesten-7alpha,24(S)-diol-3-one + H+ + NADPH + O2 => 4-cholesten-7alpha,12alpha,24(S)-triol-3-one + H2O + NADP+ | cytosol | 1.14.13.95 | CYP8B1 | 10051404 Closed in the default model.
MAR01740 | 4-cholesten-7alpha,12alpha,24(S)-triol-3-one + H+ + NADPH => 5beta-cholestan-7alpha,12alpha,24(S)-triol-3-one + NADP+ | cytosol | 1.3.1.3 | AKR1D1 | 7508385 Closed in the default model.
MAR01742 | 5beta-cholestan-7alpha,12alpha,24(S)-triol-3-one + H+ + NADPH => 5beta-cholestan-3alpha,7alpha,12alpha,24(S)-tetrol + NADP+ | cytosol | 1.1.1.50 | AKR1C4 | 11158055 Closed in the default model.
MAR01741 | 4-cholesten-7alpha,24(S)-diol-3-one + H+ + NADPH => 5beta-cholestan-7alpha,24(S)-diol-3-one + NADP+ | cytosol | 1.3.1.3 | AKR1D1 | 7508385
MAR01743 | 5beta-cholestan-7alpha,24(S)-diol-3-one + H+ + NADPH => 5beta-cholestan-3alpha,7alpha,24(S)-triol + NADP+ | cytosol | 1.1.1.50 | AKR1C4 | 11158055
MAR01746 | 5beta-cholestan-3alpha,7alpha,12alpha,24(S)-tetrol + H+ + NADPH + O2 => 5beta-cholestan-3alpha,7alpha,12alpha,24(S),27-pentol + H2O + NADP+ | mitochondria | 1.14.13.15 | CYP27A1 | 1708392, 2019602, 9660774 Closed in the default model.
MAR01748 | 5beta-cholestan-3alpha,7alpha,12alpha,24(S),27-pentol + H+ + NADPH + O2 => 3alpha,7alpha,12alpha,24(S)-tetrahydroxy-5beta-cholestan-27-al + 2 H2O + NADP+ | mitochondria | 1.14.13.15 | CYP27A1 | 1708392, 9660774 Closed in the default model.
MAR01750 | 3alpha,7alpha,12alpha,24(S)-tetrahydroxy-5beta-cholestan-27-al + NADPH + O2 => H2O + NADP+ + tetraHCA | mitochondria | 1.14.13.15 | CYP27A1 | 1708392, 9660774 Closed in the default model.
MAR01747 | 5beta-cholestan-3alpha,7alpha,24(S)-triol + H+ + NADPH + O2 => 5beta-cholestan-3alpha,7alpha,24(S),27-tetrol + H2O + NADP+ | mitochondria | 1.14.13.15 | CYP27A1 | 1708392, 2019602, 9660774
MAR01749 | 5beta-cholestan-3alpha,7alpha,24(S),27-tetrol + H+ + NADPH + O2 => 3alpha,7alpha,24(S)-trihydroxy-5beta-cholestan-27-al + 2 H2O + NADP+ | mitochondria | 1.14.13.15 | CYP27A1 | 1708392, 9660774
MAR01751 | 3alpha,7alpha,24(S)-trihydroxy-5beta-cholestan-27-al + NADPH + O2 => 3,7,24THCA + H2O + NADP+ | mitochondria | 1.14.13.15 | CYP27A1 | 1708392, 9660774
MAR01754 | ATP + CoA + tetraHCA => 25(R)TetraHCA-CoA + AMP + PPi | cytosol | 6.2.1.7 | SLC27A5 or SLC27A2 | 10479480, 10749848, 11980911 Closed in the default model.
MAR01756 | 3,7,24THCA + ATP + CoA => 3,7,24THCA-CoA + AMP + PPi | cytosol | 6.2.1.7 | SLC27A5 or SLC27A2 | 10479480, 10749848, 11980911
MAR01760 | 25(R)TetraHCA-CoA => (24R,25R)3alpha,7alpha,12alpha,24-tetrahydroxy-5beta-cholestanoyl-CoA | peroxisome | 5.1.99.4 | AMACR | 7649182, 11060344, 10655068 Closed in the default model.
MAR01761 | 3,7,24THCA-CoA => (24R,25R)3alpha,7alpha,24-trihydroxy-5beta-cholestanoyl-CoA | peroxisome | 5.1.99.4 | AMACR | 7649182, 11060344, 10655068
MAR01762 | cholesterol + H+ + NADPH + O2 => 27-hydroxycholesterol + H2O + NADP+ | mitochondria | 1.14.13.15 | CYP27A1 | 1708392 Closed in the default model.
MAR01765 | 27-hydroxycholesterol + H+ + NADPH + O2 => cholest-5-ene-3beta,7alpha,27-triol + H2O + NADP+ | cytosol | 1.14.13.100 | CYP7B1 | 10588945 Closed in the default model.
MAR01766 | cholest-5-ene-3beta,7alpha,27-triol + NAD+ => 4-cholesten-7alpha,27-diol-3-one + H+ + NADH | cytosol | 1.1.1.181 | HSD3B7 | 12679481, 11067870
MAR01767 | 4-cholesten-7alpha,27-diol-3-one + H+ + NADPH + O2 => 4-cholesten-7alpha,12alpha,27-triol-3-one + H2O + NADP+ | cytosol | 1.14.13.95 | CYP8B1 | 10051404 Closed in the default model.
MAR01768 | 4-cholesten-7alpha,12alpha,27-triol-3-one + H+ + NADPH => 5beta-cholestan-7alpha,12alpha,27-triol-3-one + NADP+ | cytosol | 1.3.1.3 | AKR1D1 | 7508385 Closed in the default model.
MAR01770 | 5beta-cholestan-7alpha,12alpha,27-triol-3-one + H+ + NADPH => 5beta-cholestane-3alpha,7alpha,12alpha,26-tetrol + NADP+ | cytosol | 1.1.1.50 | AKR1C4 | 11158055 Closed in the default model.
MAR01769 | 4-cholesten-7alpha,27-diol-3-one + H+ + NADPH => 5beta-cholestan-7alpha,27-diol-3-one + NADP+ | cytosol | 1.3.1.3 | AKR1D1 | 7508385
MAR01771 | 5beta-cholestan-7alpha,27-diol-3-one + H+ + NADPH => 5beta-cholestane-3alpha,7alpha,26-triol + NADP+ | cytosol | 1.1.1.50 | AKR1C4 | 11158055
MAR01776 | cholesterol + H+ + NADPH + O2 => 25-hydroxycholesterol + H2O + NADP+ | endoplasmic reticulum | 1.14.99.38 | CH25H | 9852097
MAR01777 | 25-hydroxycholesterol + H+ + NADPH + O2 => cholest-5-ene-3beta,7alpha,25-triol + H2O + NADP+ | endoplasmic reticulum | 1.14.13.100 | CYP7B1 | 10588945 Closed in the default model.
MAR01781 | cholesterol + H+ + NADPH + O2 => 20-hydroxycholesterol + H2O + NADP+ | endoplasmic reticulum | 1.14.99.38 | CH25H | 9852097 Closed in the default model.
MAR01783 | 20-hydroxycholesterol + NAD+ => 7alpha-hydroxycholest-4-en-3-one + H+ + NADH | endoplasmic reticulum | 1.1.1.145, 5.3.3.1 | HSD3B1 or HSD3B2 | 11067870, 11454857, 10599696, 1401999 Closed in the default model.
MAR01784 | cholesterol + H+ + NADPH + O2 => 26-hydroxycholesterol + H2O + NADP+ | mitochondria | 1.14.99.38 | CH25H | 9852097 Closed in the default model.
RE2814M | 26-hydroxycholesterol + NAD+ => H+ + NADH + 7alpha-hydroxycholest-4-en-3-one | mitochondria | 3.5.1.14 | - | - Closed in the default model.
MAR01785 | cholesterol + H+ + NADPH + O2 => 26-hydroxycholesterol + H2O + NADP+ | endoplasmic reticulum | 1.14.99.38 | CH25H | 9852097 Closed in the default model.
MAR01787 | 26-hydroxycholesterol + NAD+ => 7alpha-hydroxycholest-4-en-3-one + H+ + NADH | endoplasmic reticulum | - | - | - Closed in the default model.
Oxysterol 7Alpha-Hydroxylase | 26-hydroxycholesterol + H+ + NADPH + O2 => H2O + NADP+ + cholest-5-ene-3beta,7alpha,27-triol | endoplasmic reticulum | - | CYP7B1 | - Closed in the default model.
MAR01786 | cholesterol + H+ + NADPH + O2 => 26-hydroxycholesterol + H2O + NADP+ | cytosol | 1.14.99.38 | CH25H | 9852097
MAR01797 | 26-hydroxycholesterol + H+ + NADPH + O2 => cholest-5-ene-3beta,7alpha,27-triol + H2O + NADP+ | cytosol | 1.14.13.- | CYP2E1 or CYP27A1 | 11181760, 11067870, 11454857
MAR01802 | 5beta-cholestan-3alpha,7alpha,12alpha-triol + H+ + NADPH + O2 => 5beta-cholestane-3alpha,7alpha,12alpha,27-tetraol + H2O + NADP+ | mitochondria | 1.14.13.- | CYP2E1 or CYP27A1 | 9660774, 9660774, 9210654 Closed in the default model.
MAR01810 | 5beta-cholestan-3alpha,7alpha,12alpha-triol + H+ + NADPH + O2 => 5beta-cholestane-3alpha,7alpha,12alpha,25-tetrol + H2O + NADP+ | endoplasmic reticulum | 1.14.13.67 | CYP3A4 | 11454857, 9931427, 10706592 Closed in the default model.
MAR01811 | 5beta-cholestane-3alpha,7alpha,12alpha,25-tetrol + H+ + NADPH + O2 => 5beta-cholestane-3alpha,7alpha,12alpha,24s,25-pentol + H2O + NADP+ | endoplasmic reticulum | 1.14.13.15 | CYP27A1 | 11454857 Closed in the default model.
MAR01813 | 3alpha,7alpha,12alpha,25-tetrahydroxy-5beta-cholestane-24-one + H+ + NADPH => 5beta-cholestane-3alpha,7alpha,12alpha,24s,25-pentol + NADP+ | endoplasmic reticulum | 1.1.1.- | HSD17B14 or HSD3B7 or DHRS2 or HTATIP2 or RDH10 or MDH1B or RDH12 or CBR4 or CTBP1 or RDH13 or BDH2 or HSD11B1L or SDR9C7 or SDR16C5 or HSD11B2 or SDR42E2 or SDR42E1 or WWOX or AKR1C1 or ADH5 or AKR1B10 or HSD17B11 or AKR1C4 or HSD17B8 or AKR1B15 or RDH14 | 9931427, 10706592 Closed in the default model.
MAR01831 | cholate + H2O + NADP+ => 3alpha,12alpha-dihydroxy-5beta-cholanate + H+ + NADPH + O2 | endoplasmic reticulum | 1.14.13.17 | CYP7A1 | 12393855, 11344576 Closed in the default model.
MAR01833 | 3alpha,12alpha-dihydroxy-5beta-cholanate + ATP + CoA => AMP + deoxycholoyl-CoA + PPi | endoplasmic reticulum | 6.2.1.7 | SLC27A5 or SLC27A2 | 6639941 Closed in the default model.
UDP-Glucuronosyltransferase (UGT) ER (deoxycholic acid) | 3alpha,12alpha-dihydroxy-5beta-cholanate + UDP-glucuronate => UDP + Deoxycholic acid-24glucuronide, CDA-24G | endoplasmic reticulum | 2.4.1.17 | UGT2B7 or UGT2A1 | 23756265, 21995321 Closed in the default model.
UDP-Glucuronosyltransferase (UGT) ER (deoxycholic acid) | 3alpha,12alpha-dihydroxy-5beta-cholanate + UDP-glucuronate => UDP + Deoxycholic acid-3glucuronide, CDA-3G | endoplasmic reticulum | 2.4.1.17 | UGT2B7 or UGT2A1 | 23756265, 21995321 Closed in the default model.
MAR01840 | H+ + lithocholate + NADPH + O2 => 3alpha,12alpha-dihydroxy-5beta-cholanate + H2O + NADP+ | endoplasmic reticulum | 1.14.13.95 | CYP8B1 | 11980911 Closed in the default model.
MAR01842 | AMP + H+ + PPi + taurolithocholate => ATP + lithocholate + taurine | peroxisome | 6.2.1.-, 2.3.1.65 | BAAT | 11980911, 11980911 Closed in the default model.
MAR01846 | glycolithocholate + PAPS => H+ + PAP + sulfoglycolithocholate | cytosol | 2.8.2.14 | SULT2A1 | -
MAR03908 | cysteine + O2 => 3-sulfinoalanine + 2 H+ | cytosol | 1.13.11.20 | CDO1 | 7524679 Closed in the default model.
MAR03910 | 3-sulfinoalanine + 2 H+ => CO2 + hypotaurine | cytosol | 4.1.1.15, 4.1.1.29 | GAD1 or GAD2 or CSAD | 1516767, 6128735, 6956856 Closed in the default model.
MAR08063 | 2 3-sulfinoalanine + 2 H+ + O2 => 2 L-cysteate | cytosol | - | - | - Closed in the default model.
MAR08065 | H+ + L-cysteate => CO2 + taurine | cytosol | 4.1.1.15, 4.1.1.29 | GAD1 or GAD2 or CSAD | - Closed in the default model.
MAR04679 | cysteamine + O2 => H+ + hypotaurine | cytosol | 1.13.11.19 | ADO | 17153586, 17581819, 3657558 Closed in the default model.
MAR08064 | 2 3-sulfinoalanine + 2 H+ + O2 => 2 L-cysteate | mitochondria | - | - | - Closed in the default model.
Cytochrome P450, Family 46, Subfamily A, Polypeptide 1 | cholesterol + H+ + NADPH + O2 => H2O + NADP+ + 24-hydroxycholesterol | endoplasmic reticulum | - | CYP46A1 | - Closed in the default model.
Oxysterol 7-Alpha-Hydroxylase | H+ + NADPH + O2 + 24-hydroxycholesterol => H2O + NADP+ + cholest-5-ene-3beta,7alpha,24(S)-triol | endoplasmic reticulum | 1.14.13.15 | CYP39A1 | - Closed in the default model.
Steroid Delta-Isomerase | NAD+ + 20-hydroxycholesterol => H+ + NADH + 7alpha-hydroxycholest-4-en-3-one | mitochondria | 5.3.3.1 | HSD3B1 or HSD3B2 | 10599696, 11067870, 11454857, 1401999 Closed in the default model.
3Alpha-Hydroxysteroid 3-Dehydrogenase (Si-Specific) | 5beta-cholestane-3alpha,7alpha-diol + 2 NADP+ => 2 H+ + 2 NADPH + 7alpha-hydroxycholest-4-en-3-one | mitochondria | 1.1.1.50 | - | 11454857 Closed in the default model.
Formation of 7-Ketolithocholate | H+ + NADPH + O2 + Chenodeoxycholate => 2 H2O + NADP+ + 7-Ketolithocholate | cytosol | - | - | 11344576, 6631218 Closed in the default model.
Formation of Ursodeoxycholate | H+ + NADPH + 7-Ketolithocholate => NADP+ + ursodeoxycholate | cytosol | - | - | 11344576, 6631218
Formation of Ursodeoxycholyl Coa | ATP + CoA + ursodeoxycholate => AMP + PPi + Ursodeoxycholyl Coenzyme A | cytosol | - | - | 11344576, 6631218
Ursodeoxycholic acid sulfotransferase | PAPS + ursodeoxycholate => H+ + PAP + Ursodeoxycholic acid 3-sulfate | cytosol | 2.8.2.14 | SULT2A1 | 16949895, 19131563, 25210150
MAR10128 | ATP + CoA + ursodeoxycholate => AMP + PPi + ursodeoxycholoyl-CoA | cytosol | - | - | - Closed in the default model.
MAR10129 | H2O + ursodeoxycholoyl-CoA => CoA + H+ + ursodeoxycholate | cytosol | - | - | - Closed in the default model.
3-dehydro-chenodehydroxycholic acid formation | H+ + NADPH + O2 + Chenodeoxycholate => 2 H2O + NADP+ + 3-Dehydrochenodeoxychollyc acid; 7oxo-3alpha-hydroxy-5beta-cholan-24-oic acid | cytosol | 1.14.13.97 | CYP3A4 | 15708356, 17263554 Closed in the default model.
UDP-Glucuronosyltransferase (UGT) (cholic acid) | cholate + UDP-glucuronate => UDP + Cholic acid-24glucuronide, CA-24G | endoplasmic reticulum | 2.4.1.17 | UGT2A1 | 10529008, 8244999, 21995321, 23756265 Closed in the default model.
UDP-Glucuronosyltransferase (UGT) cytosolic (chenodeoxycholic acid) | UDP-glucuronate + Chenodeoxycholate => UDP + Chenodeoxycholic acid-24glucuronide, CDCA-24G | cytosol | 2.4.1.17 | UGT2A3 or UGT2A1 or UGT1A3 | 17058234, 23756265, 25210150 Closed in the default model.
UDP-Glucuronosyltransferase (UGT) (chenodeoxycholic acid) | UDP-glucuronate + Chenodeoxycholate => UDP + Chenodeoxycholic acid-24glucuronide, CDCA-24G | endoplasmic reticulum | 2.4.1.17 | UGT2A3 or UGT2A1 or UGT1A3 | 17058234, 23756265, 25210150 Closed in the default model.
UDP-Glucuronosyltransferase (UGT) cytosolic (chenodeoxycholic acid) | UDP-glucuronate + Chenodeoxycholate => UDP + Chenodeoxycholic acid-3glucuronide, CDCA-3G | cytosol | 2.4.1.17 | UGT2A3 or UGT2B7 or UGT2A1 | 17058234, 23756265, 25210150, 16749861, 10529008 Closed in the default model.
UDP-Glucuronosyltransferase (UGT) ER (chenodeoxycholic acid) | UDP-glucuronate + Chenodeoxycholate => UDP + Chenodeoxycholic acid-3glucuronide, CDCA-3G | endoplasmic reticulum | 2.4.1.17 | UGT2A3 or UGT2B7 or UGT2A1 | 17058234, 23756265, 25210150, 16749861, 10529008 Closed in the default model.
Chenodeoxycholic acid 6alpha-hydroxylase | H+ + NADPH + O2 + Chenodeoxycholate => H2O + NADP+ + Hyocholic acid; gamma-Muricholate | cytosol | 1.14.13.97 | CYP3A4 | 10216279, 17263554 Closed in the default model.
UDP-Glucuronosyltransferase (UGT) cytosolic (hyocholic acid) | UDP-glucuronate + Hyocholic acid; gamma-Muricholate => UDP + Hyocholic acid-24glucuronide, HCA-24G | cytosol | 2.4.1.17 | UGT2A3 or UGT2B7 or UGT2A1 | 10529008, 8244999, 21995321, 23756265 Closed in the default model.
UDP-Glucuronosyltransferase (UGT) cytosolic (hyocholic acid) | UDP-glucuronate + Hyocholic acid; gamma-Muricholate => UDP + Hyocholic acid-6glucuronide, HCA-6G | cytosol | 2.4.1.17 | UGT2B4 or UGT2B7 | 10529008, 8244999, 23756265 Closed in the default model.
UDP-Glucuronosyltransferase (UGT) (hyocholic acid) | UDP-glucuronate + Hyocholic acid; gamma-Muricholate => UDP + Hyocholic acid-24glucuronide, HCA-24G | endoplasmic reticulum | 2.4.1.17 | UGT2A3 or UGT2B7 or UGT2A1 | 10529008, 8244999, 21995321, 23756265 Closed in the default model.
UDP-Glucuronosyltransferase (UGT) ER (hyocholic acid) | UDP-glucuronate + Hyocholic acid; gamma-Muricholate => UDP + Hyocholic acid-6glucuronide, HCA-6G | endoplasmic reticulum | 2.4.1.17 | UGT2B4 or UGT2B7 | 10529008, 8244999, 23756265 Closed in the default model.
UDP-Glucuronosyltransferase (UGT) (hyodeoxycholic acid) | UDP-glucuronate + hyodeoxycholate => H+ + UDP + Hyodeoxycholic acid-24glucuronide, HDCA-24G | endoplasmic reticulum | 2.4.1.17 | UGT2A3 or UGT2A1 or UGT1A3 | 10529008, 8244999, 21995321, 23756265 Closed in the default model.
UDP-Glucuronosyltransferase (UGT) ER (hyodeoxycholic acid) | UDP-glucuronate + hyodeoxycholate => H+ + UDP + Hyodeoxycholic acid-6glucuronide, HDCA-6G | endoplasmic reticulum | 2.4.1.17 | UGT2A3 or UGT2B4 or UGT2B7 or UGT2A1 | 10529008, 8244999, 23756265 Closed in the default model.
UDP-Glucuronosyltransferase (UGT) ER (lithocholic acid) | lithocholate + UDP-glucuronate => UDP + Lithocholic acid-24glucuronide, CDCA-24G | endoplasmic reticulum | 2.4.1.17 | UGT2A3 or UGT2B7 or UGT2A1 or UGT1A3 | 17058234, 23756265, 25210150 Closed in the default model.
UDP-Glucuronosyltransferase (UGT) ER (lithocholic acid) | lithocholate + UDP-glucuronate => UDP + Lithocholic acid-3glucuronide, CDCA-3G | endoplasmic reticulum | 2.4.1.17 | UGT2A3 or UGT2B7 or UGT2A1 | 17058234, 23756265, 25210150, 16749861, 10529008, 21995321 Closed in the default model.
Taurodeoxycholic acid sulfotransferase | PAPS + taurodeoxycholate => H+ + PAP + Taurodeoxycholic acid 3-sulfate | cytosol | 2.8.2.14 | SULT2A1 | 16949895, 19131563, 25210150 Closed in the default model.
MAR10080 | ATP + CoA + alpha-muricholic acid => AMP + PPi + alpha-muricholoyl-CoA | cytosol | - | - | 17404808, 19498215 Closed in the default model.
MAR10092 | H2O + alpha-muricholoyl-CoA => CoA + H+ + alpha-muricholic acid | cytosol | - | - | 12810727, 6884990 Closed in the default model.
MAR10094 | ATP + CoA + beta-muricholic acid => AMP + PPi + beta-muricholoyl-CoA | cytosol | 6.2.1.7 | - | 12810727, 6884990 Closed in the default model.
MAR10095 | H2O + beta-muricholoyl-CoA => CoA + H+ + beta-muricholic acid | cytosol | - | - | 12810727, 6884990 Closed in the default model.
MAR10097 | ATP + CoA + omega-muricholic acid => AMP + PPi + omega-muricholoyl-CoA | cytosol | 6.2.1.7 | - | 12810727, 6884990 Closed in the default model.
MAR10098 | H2O + omega-muricholoyl-CoA => CoA + H+ + omega-muricholic acid | cytosol | - | - | 12810727, 6884990 Closed in the default model.
MAR10105 | ATP + CoA + hyocholic acid => AMP + PPi + hyocholoyl-CoA | cytosol | 6.2.1.7 | - | 12810727, 6884990 Closed in the default model.
MAR10106 | H2O + hyocholoyl-CoA => CoA + H+ + hyocholic acid | cytosol | - | - | 12810727, 6884990 Closed in the default model.
MAR10111 | ATP + CoA + dehydrocholic acid => AMP + PPi + dehydrocholoyl-CoA | cytosol | 6.2.1.7 | - | 12810727, 6884990 Closed in the default model.
MAR10112 | H2O + dehydrocholoyl-CoA => CoA + H+ + dehydrocholic acid | cytosol | - | - | 12810727, 6884990 Closed in the default model.

Subsystem: Bile acid biosynthesis